Pathway: Nucleotide metabolism - Pseudomonas lurida
KEGG pathway pfx01232
Organism: Pseudomonas lurida (Prokaryotes > Bacteria > other Gammaproteobacteria > Pseudomonas)
Genes are placed on KEGG's reference pathway by orthology. The organism may not use every step.
Class: Pathway map

[Deoxyribonucleotide biosynthesis, ADP/GDP/CDP/UDP => dATP/dGTP/dCTP/dUTP (module M00053, complete in this genome)]
1) ADP => dADP. dADP + Thioredoxin disulfide + H2O <=> Thioredoxin + ADP (R02017, EC 1.17.4.1). Catalysed by ribonucleoside-diphosphate reductase alpha chain: A7318_20480; ribonucleoside-diphosphate reductase beta chain: A7318_10610.
2) dADP <=> dATP. ATP + dADP <=> ADP + dATP (R01137, EC 2.7.4.6). Catalysed by nucleoside-diphosphate kinase: A7318_22005.
3) New starting compound: GDP => dGDP. dGDP + Thioredoxin disulfide + H2O <=> GDP + Thioredoxin (R02019, EC 1.17.4.1). Catalysed by ribonucleoside-diphosphate reductase alpha chain: A7318_20480; ribonucleoside-diphosphate reductase beta chain: A7318_10610.
4) dGDP <=> dGTP. ATP + dGDP <=> ADP + dGTP (R01857, EC 2.7.4.6). Catalysed by nucleoside-diphosphate kinase: A7318_22005.
5) New starting compound: CDP => dCDP. dCDP + Thioredoxin disulfide + H2O <=> Thioredoxin + CDP (R02024, EC 1.17.4.1). Catalysed by ribonucleoside-diphosphate reductase alpha chain: A7318_20480; ribonucleoside-diphosphate reductase beta chain: A7318_10610.
6) dCDP <=> dCTP. ATP + dCDP <=> ADP + dCTP (R02326, EC 2.7.4.6). Catalysed by nucleoside-diphosphate kinase: A7318_22005.
7) New starting compound: UDP <=> dUDP. dUDP + Thioredoxin disulfide + H2O <=> Thioredoxin + UDP (R02018, EC 1.17.4.1). Catalysed by ribonucleoside-diphosphate reductase alpha chain: A7318_20480; ribonucleoside-diphosphate reductase beta chain: A7318_10610.
8) dUDP <=> dUTP. ATP + dUDP <=> ADP + dUTP (R02331, EC 2.7.4.6). Catalysed by nucleoside-diphosphate kinase: A7318_22005.

[Pyrimidine deoxyribonucleotide biosynthesis, UDP => dTTP (module M00938, complete in this genome)]
1) UDP <=> dUDP. Reaction R02018 (A7318_20480, A7318_10610), as in step 7 of module M00053.
2) dUDP <=> dUTP. Reaction R02331 (A7318_22005), as in step 8 of module M00053.
3) dUTP => dUMP. dUTP + H2O <=> dUMP + Diphosphate (R02100, EC 3.6.1.23). Catalysed by dUTP diphosphatase: A7318_26610.
4) dUMP => dTMP. dUMP + 5,10-Methylenetetrahydrofolate <=> Dihydrofolate + dTMP (R02101, EC 2.1.1.45). Catalysed by thymidylate synthase: A7318_25755.
5) dTMP => dTDP. ATP + dTMP <=> ADP + dTDP (R02094, EC 2.7.4.9). Catalysed by dTMP kinase: A7318_20355.
6) dTDP <=> dTTP. ATP + dTDP <=> ADP + dTTP (R02093, EC 2.7.4.6). Catalysed by nucleoside-diphosphate kinase: A7318_22005.

[Guanine ribonucleotide biosynthesis, IMP => GDP,GTP (module M00050, complete in this genome)]
1) IMP => Xanthosine 5'-phosphate. IMP + NAD+ + H2O <=> Xanthosine 5'-phosphate + NADH + H+ (R01130, EC 1.1.1.205). Catalysed by IMP dehydrogenase: A7318_22090.
2) Xanthosine 5'-phosphate => GMP. ATP + Xanthosine 5'-phosphate + Ammonia <=> AMP + Diphosphate + GMP (R01230, EC 6.3.5.2). Catalysed by GMP synthase (glutamine-hydrolysing): A7318_22095. Alternatively: ATP + Xanthosine 5'-phosphate + L-Glutamine + H2O <=> AMP + Diphosphate + GMP + L-Glutamate (R01231, EC 6.3.5.2). Catalysed by GMP synthase (glutamine-hydrolysing): A7318_22095.
3) GMP <=> GDP. ATP + GMP <=> ADP + GDP (R00332, EC 2.7.4.8). Catalysed by guanylate kinase: A7318_26655.
4) GDP <=> GTP. ATP + GDP <=> ADP + GTP (R00330, EC 2.7.4.6). Catalysed by nucleoside-diphosphate kinase: A7318_22005.

[Pyrimidine ribonucleotide biosynthesis, UMP => UDP/UTP,CDP/CTP (module M00052, complete in this genome)]
1) UMP <=> UDP. ATP + UMP <=> ADP + UDP (R00158, EC 2.7.4.22). Catalysed by uridylate kinase: A7318_05585.
2) UDP <=> UTP. ATP + UDP <=> ADP + UTP (R00156, EC 2.7.4.6). Catalysed by nucleoside-diphosphate kinase: A7318_22005.
3) UTP => CTP. ATP + UTP + Ammonia <=> ADP + Orthophosphate + CTP (R00571, EC 6.3.4.2). Catalysed by CTP synthase: A7318_05665. Alternatively: ATP + UTP + L-Glutamine + H2O <=> ADP + Orthophosphate + CTP + L-Glutamate (R00573, EC 6.3.4.2). Catalysed by CTP synthase: A7318_05665.
4) CTP <=> CDP. ATP + CDP <=> ADP + CTP (R00570, EC 2.7.4.6). Catalysed by nucleoside-diphosphate kinase: A7318_22005.

[Adenine ribonucleotide degradation, AMP => Urate (module M00958, complete in this genome)]
1) AMP => IMP. Reaction R00181. No gene is listed for this step.
2) IMP => Inosine. IMP + H2O <=> Inosine + Orthophosphate (R01126, EC 3.1.3.5, 3.1.3.-). Catalysed by 5'-nucleotidase: A7318_07565; 5'/3'-nucleotidase: A7318_05715; GMP/IMP 5'-nucleotidase: A7318_00660.
3) From the substrate of step 1: AMP => Adenosine. AMP + H2O <=> Adenosine + Orthophosphate (R00183, EC 3.1.3.5). Catalysed by 5'-nucleotidase: A7318_07565; 5'/3'-nucleotidase: A7318_05715.
4) Adenosine => Inosine. Adenosine + H2O <=> Inosine + Ammonia (R01560, EC 3.5.4.4). Catalysed by purine-nucleoside/S-methyl-5'-thioadenosine phosphorylase / adenosine deaminase: A7318_03020, A7318_03260.
5) Inosine <=> Hypoxanthine. Inosine + Orthophosphate <=> Hypoxanthine + alpha-D-Ribose 1-phosphate (R01863, EC 2.4.2.1). Catalysed by purine-nucleoside/S-methyl-5'-thioadenosine phosphorylase / adenosine deaminase: A7318_03020, A7318_03260; purine/pyrimidine-nucleoside phosphorylase: A7318_18720.
6) Hypoxanthine => Xanthine. Hypoxanthine + NAD+ + H2O <=> Xanthine + NADH + H+ (R01768, EC 1.17.1.4). Catalysed by xanthine dehydrogenase YagR molybdenum-binding subunit: A7318_23380; xanthine dehydrogenase YagS FAD-binding subunit: A7318_23385; xanthine dehydrogenase small subunit: A7318_19670; xanthine dehydrogenase large subunit: A7318_19675; xanthine dehydrogenase YagT iron-sulfur-binding subunit: A7318_23390.
7) Xanthine => Urate. Xanthine + NAD+ + H2O <=> Urate + NADH + H+ (R02103, EC 1.17.1.4). Catalysed by xanthine dehydrogenase YagR molybdenum-binding subunit: A7318_23380; xanthine dehydrogenase YagS FAD-binding subunit: A7318_23385; xanthine dehydrogenase small subunit: A7318_19670; xanthine dehydrogenase large subunit: A7318_19675; xanthine dehydrogenase YagT iron-sulfur-binding subunit: A7318_23390.

[Adenine ribonucleotide biosynthesis, IMP => ADP,ATP (module M00049, complete in this genome)]
1) IMP => N6-(1,2-Dicarboxyethyl)-AMP. GTP + IMP + L-Aspartate <=> GDP + Orthophosphate + N6-(1,2-Dicarboxyethyl)-AMP (R01135, EC 6.3.4.4). Catalysed by adenylosuccinate synthase: A7318_02420.
2) N6-(1,2-Dicarboxyethyl)-AMP => AMP. N6-(1,2-Dicarboxyethyl)-AMP <=> Fumarate + AMP (R01083, EC 4.3.2.2). Catalysed by adenylosuccinate lyase: A7318_15495.
3) AMP <=> ADP. ATP + AMP <=> 2 ADP (R00127, EC 2.7.4.3). Catalysed by adenylate kinase: A7318_05430.
4) ADP <=> ATP. ATP + NDP <=> ADP + Nucleoside triphosphate (R00331, EC 2.7.4.6). Catalysed by nucleoside-diphosphate kinase: A7318_22005.

[Guanine ribonucleotide degradation, GMP => Urate (module M00959, complete in this genome)]
1) GMP => Guanosine. GMP + H2O <=> Guanosine + Orthophosphate (R01227, EC 3.1.3.5, 3.1.3.-). Catalysed by 5'-nucleotidase: A7318_07565; 5'/3'-nucleotidase: A7318_05715; GMP/IMP 5'-nucleotidase: A7318_00660.
2) Guanosine <=> Guanine. Guanosine + Orthophosphate <=> Guanine + alpha-D-Ribose 1-phosphate (R02147, EC 2.4.2.1). Catalysed by purine-nucleoside/S-methyl-5'-thioadenosine phosphorylase / adenosine deaminase: A7318_03020, A7318_03260; purine/pyrimidine-nucleoside phosphorylase: A7318_18720.
3) Guanine => Xanthine. Guanine + H2O <=> Xanthine + Ammonia (R01676, EC 3.5.4.3). Catalysed by guanine deaminase: A7318_19685.
4) Xanthine => Urate. Reaction R02103 (A7318_23380, A7318_23385, A7318_19670, A7318_19675, A7318_23390), as in step 7 of module M00958.

[Further reactions]
- AMP => Adenine. AMP + H2O <=> Adenine + D-Ribose 5-phosphate (R00182, EC 3.2.2.4). Catalysed by AMP nucleosidase: A7318_24305; pyrimidine/purine-5'-nucleotide nucleosidase: A7318_07130.
- Adenine <=> AMP. AMP + Diphosphate <=> Adenine + 5-Phospho-alpha-D-ribose 1-diphosphate (R00190, EC 2.4.2.7). Catalysed by adenine phosphoribosyltransferase: A7318_19570.
- Adenine => Hypoxanthine. Adenine + H2O <=> Hypoxanthine + Ammonia (R01244, EC 3.5.4.2). Catalysed by adenine deaminase: A7318_01730.
- Hypoxanthine => IMP. IMP + Diphosphate <=> Hypoxanthine + 5-Phospho-alpha-D-ribose 1-diphosphate (R01132, EC 2.4.2.8). Catalysed by hypoxanthine phosphoribosyltransferase: A7318_03875.
- dGTP => Deoxyguanosine. dGTP + H2O <=> Deoxyguanosine + Triphosphate (R01856, EC 3.1.5.1). Catalysed by dGTPase: A7318_07730.
- dGMP => Deoxyguanosine. dGMP + H2O <=> Deoxyguanosine + Orthophosphate (R01968, EC 3.1.3.5, 3.1.3.89). Catalysed by 5'-nucleotidase: A7318_07565; 5'/3'-nucleotidase: A7318_05715; 5'-nucleotidase: A7318_12585, A7318_15765.
- Guanine => GMP. GMP + Diphosphate <=> Guanine + 5-Phospho-alpha-D-ribose 1-diphosphate (R01229, EC 2.4.2.22, 2.4.2.8). Catalysed by hypoxanthine phosphoribosyltransferase: A7318_03875; xanthine phosphoribosyltransferase: A7318_26505.
- dGMP <=> dGDP. ATP + dGMP <=> ADP + dGDP (R02090, EC 2.7.4.8). Catalysed by guanylate kinase: A7318_26655.
- CMP => Cytosine. CMP + H2O <=> Cytosine + D-Ribose 5-phosphate (R00510, EC 3.2.2.10). Catalysed by pyrimidine/purine-5'-nucleotide nucleosidase: A7318_07130.
- Cytosine => Uracil. Cytosine + H2O <=> Uracil + Ammonia (R00974, EC 3.5.4.1). Catalysed by cytosine/creatinine deaminase: A7318_09020.
- Uracil => UMP. UMP + Diphosphate <=> Uracil + 5-Phospho-alpha-D-ribose 1-diphosphate (R00966, EC 2.4.2.9). Catalysed by uracil phosphoribosyltransferase: A7318_03870; pyrimidine operon attenuation protein / uracil phosphoribosyltransferase: A7318_25490.
- UMP => Uridine. UMP + H2O <=> Uridine + Orthophosphate (R00963, EC 3.1.3.5). Catalysed by 5'-nucleotidase: A7318_07565; 5'/3'-nucleotidase: A7318_05715.
- UMP => Uracil. UMP + H2O <=> Uracil + D-Ribose 5-phosphate (R12955, EC 3.2.2.10). Catalysed by pyrimidine/purine-5'-nucleotide nucleosidase: A7318_07130.
- Uridine <=> Uracil. Uridine + Orthophosphate <=> Uracil + alpha-D-Ribose 1-phosphate (R01876, EC 2.4.2.2). Catalysed by purine/pyrimidine-nucleoside phosphorylase: A7318_18720.
- CMP => Cytidine. CMP + H2O <=> Cytidine + Orthophosphate (R00511, EC 3.1.3.5). Catalysed by 5'-nucleotidase: A7318_07565; 5'/3'-nucleotidase: A7318_05715.
- CMP <=> CDP. ATP + CMP <=> ADP + CDP (R00512, EC 2.7.4.25). Catalysed by CMP/dCMP kinase: A7318_07270.
- Cytidine <=> Cytosine. Cytidine + Orthophosphate <=> Cytosine + alpha-D-Ribose 1-phosphate (R02296, EC 2.4.2.2). Catalysed by purine/pyrimidine-nucleoside phosphorylase: A7318_18720.
- dUMP => dUDP. ATP + dUMP <=> ADP + dUDP (R02098, EC 2.7.4.9). Catalysed by dTMP kinase: A7318_20355.
- dUMP => Deoxyuridine. dUMP + H2O <=> Deoxyuridine + Orthophosphate (R02102, EC 3.1.3.5, 3.1.3.89). Catalysed by 5'-nucleotidase: A7318_07565; 5'/3'-nucleotidase: A7318_05715; 5'-nucleotidase: A7318_12585, A7318_15765.
- dCMP => Deoxycytidine. dCMP + H2O <=> Deoxycytidine + Orthophosphate (R01664, EC 3.1.3.5, 3.1.3.89). Catalysed by 5'-nucleotidase: A7318_07565; 5'/3'-nucleotidase: A7318_05715; 5'-nucleotidase: A7318_12585, A7318_15765.
- dCMP <=> dCDP. ATP + dCMP <=> ADP + dCDP (R01665, EC 2.7.4.25). Catalysed by CMP/dCMP kinase: A7318_07270.
- dCTP => dUTP. dCTP + H2O <=> dUTP + Ammonia (R02325, EC 3.5.4.13). Catalysed by dCTP deaminase: dcd (A7318_05735).
- dTMP => Thymidine. dTMP + H2O <=> Thymidine + Orthophosphate (R01569, EC 3.1.3.5, 3.1.3.89). Catalysed by 5'-nucleotidase: A7318_07565; 5'/3'-nucleotidase: A7318_05715; 5'-nucleotidase: A7318_12585, A7318_15765.
- dTMP => Thymine. dTMP + H2O <=> Thymine + 2-Deoxy-D-ribose 1-phosphate (R12956, EC 3.2.2.10). Catalysed by pyrimidine/purine-5'-nucleotide nucleosidase: A7318_07130.
- Thymidine <=> Thymine. Thymidine + Orthophosphate <=> Thymine + 2-Deoxy-D-ribose 1-phosphate (R01570, EC 2.4.2.2). Catalysed by purine/pyrimidine-nucleoside phosphorylase: A7318_18720.
- dTTP => dTMP. dTTP + H2O <=> dTMP + Diphosphate (R11323, EC 3.6.1.9, 3.6.1.-). Catalysed by nucleoside triphosphate diphosphatase: A7318_19235; nucleoside triphosphate pyrophosphatase: A7318_03705.
- Inosine => Hypoxanthine. Inosine + H2O <=> Hypoxanthine + D-Ribose (R01770, EC 3.2.2.1). Catalysed by purine nucleosidase: A7318_11855.
- Adenosine => Adenine. Adenosine + H2O <=> Adenine + D-Ribose (R01245, EC 3.2.2.1). Catalysed by purine nucleosidase: A7318_11855.
- Adenosine <=> Adenine. Adenosine + Orthophosphate <=> Adenine + alpha-D-Ribose 1-phosphate (R01561, EC 2.4.2.1). Catalysed by purine-nucleoside/S-methyl-5'-thioadenosine phosphorylase / adenosine deaminase: A7318_03020, A7318_03260; purine/pyrimidine-nucleoside phosphorylase: A7318_18720.
- Xanthine => Xanthosine 5'-phosphate. Xanthosine 5'-phosphate + Diphosphate <=> Xanthine + 5-Phospho-alpha-D-ribose 1-diphosphate (R02142, EC 2.4.2.22, 2.4.2.8). Catalysed by hypoxanthine phosphoribosyltransferase: A7318_03875; xanthine phosphoribosyltransferase: A7318_26505.
- Xanthosine 5'-phosphate => Xanthosine. Xanthosine 5'-phosphate + H2O <=> Xanthosine + Orthophosphate (R02719, EC 3.1.3.5). Catalysed by 5'-nucleotidase: A7318_07565; 5'/3'-nucleotidase: A7318_05715.
- Xanthosine => Xanthine. Xanthosine + H2O <=> Xanthine + D-Ribose (R02143, EC 3.2.2.1). Catalysed by purine nucleosidase: A7318_11855.
- Xanthosine <=> Xanthine. Xanthosine + Orthophosphate <=> Xanthine + alpha-D-Ribose 1-phosphate (R02297, EC 2.4.2.1). Catalysed by purine/pyrimidine-nucleoside phosphorylase: A7318_18720.
- ATP => AMP. ATP + H2O <=> AMP + Diphosphate (R00087, EC 3.6.1.9). Catalysed by nucleoside triphosphate diphosphatase: A7318_19235.
- GTP => GMP. GTP + H2O <=> GMP + Diphosphate (R00426, EC 3.6.1.9). Catalysed by nucleoside triphosphate diphosphatase: A7318_19235.
- UTP => UMP. UTP + H2O <=> UMP + Diphosphate (R00662, EC 3.6.1.9, 3.6.1.-). Catalysed by nucleoside triphosphate diphosphatase: A7318_19235; nucleoside triphosphate pyrophosphatase: A7318_03705; UTP pyrophosphatase: A7318_25190.
- CTP => CMP. CTP + H2O <=> CMP + Diphosphate (R00515, EC 3.6.1.9, 3.6.1.-). Catalysed by nucleoside triphosphate diphosphatase: A7318_19235; nucleoside triphosphate pyrophosphatase: A7318_03705.
- Guanosine => Guanine. Guanosine + H2O <=> Guanine + D-Ribose (R01677, EC 3.2.2.1). Catalysed by purine nucleosidase: A7318_11855.
- XTP => Xanthosine 5'-phosphate. XTP + H2O <=> Xanthosine 5'-phosphate + Diphosphate (R02720, EC 3.6.1.66). Catalysed by XTP/dITP diphosphohydrolase: A7318_25550.
- dIDP <=> dITP. ATP + dIDP <=> ADP + dITP (R03530, EC 2.7.4.6). Catalysed by nucleoside-diphosphate kinase: A7318_22005.
- dITP => 2'-Deoxyinosine 5'-phosphate. dITP + H2O <=> 2'-Deoxyinosine 5'-phosphate + Diphosphate (R03531, EC 3.6.1.66). Catalysed by XTP/dITP diphosphohydrolase: A7318_25550.
- 2'-Deoxyinosine 5'-phosphate => Deoxyinosine. 2'-Deoxyinosine 5'-phosphate + H2O <=> Deoxyinosine + Orthophosphate (R12958, EC 3.1.3.5, 3.1.3.89). Catalysed by 5'-nucleotidase: A7318_07565; 5'/3'-nucleotidase: A7318_05715; 5'-nucleotidase: A7318_12585, A7318_15765.
- IDP <=> ITP. ATP + IDP <=> ADP + ITP (R00722, EC 2.7.4.6). Catalysed by nucleoside-diphosphate kinase: A7318_22005.
- dAMP <=> dADP. ATP + dAMP <=> ADP + dADP (R01547, EC 2.7.4.3). Catalysed by adenylate kinase: A7318_05430.
- dAMP => Deoxyadenosine. dAMP + H2O <=> Deoxyadenosine + Orthophosphate (R02088, EC 3.1.3.5, 3.1.3.89). Catalysed by 5'-nucleotidase: A7318_07565; 5'/3'-nucleotidase: A7318_05715; 5'-nucleotidase: A7318_12585, A7318_15765.

[Modules complete in this genome]
- Adenine ribonucleotide biosynthesis, IMP => ADP,ATP (M00049)
- Guanine ribonucleotide biosynthesis, IMP => GDP,GTP (M00050)
- Pyrimidine ribonucleotide biosynthesis, UMP => UDP/UTP,CDP/CTP (M00052)
- Deoxyribonucleotide biosynthesis, ADP/GDP/CDP/UDP => dATP/dGTP/dCTP/dUTP (M00053)
- Pyrimidine deoxyribonucleotide biosynthesis, UDP => dTTP (M00938)
- Guanine ribonucleotide degradation, GMP => Urate (M00959)
- Adenine ribonucleotide degradation, AMP => Urate (M00958)
